Primary bile acid biosynthesis in Clostridium perfringens (strain ATCC 13124 / NCTC 8237 / Type A)
Subsystem of Path2Models BMID000000140515, a genome-scale metabolic model of Clostridium perfringens (strain ATCC 13124 / NCTC 8237 / Type A). It holds 2 reactions and 4 genes.
The model assigns no subsystems; reactions are grouped by the KEGG pathway of their KEGG reaction, so a group may be only a fragment of its pathway. Arrows are two-way because the pipeline did not curate directions.

1. Glycocholate amidohydrolase (MNXR5927_i), EC 3.5.1.24
   glycocholate + H2O ⇌ glycine + cholate  (intracellular)
   Genes: CPF_0705 or CPF_1348 or MetaCyc_GHAW_1366_MONOMER or MetaCyc_GHAW_723_MONOMER

2. Taurocholate amidohydrolase (MNXR35763_i), EC 3.5.1.24
   H2O + Taurocholate ⇌ taurine + cholate  (intracellular)
   Genes: CPF_0705 or CPF_1348